Purine synthesis in Bacteroides nordii CL02T12C05
Subsystem of AGORA2 Bacteroides nordii CL02T12C05, a genome-scale metabolic model of Bacteroides nordii CL02T12C05, version 2.01. It holds 12 reactions and 13 genes.

1. adenylsuccinate lyase, EC 4.3.2.2
   N6-(1,2-Dicarboxyethyl)-AMP ⇌ AMP + Fumarate  (cytosol)
   Genes: 997884.3.peg.4015

2. adenylosuccinate lyase, EC 4.3.2.2
   (S)-2-[5-Amino-1-(5-phospho-D-ribosyl)imidazole-4-carboxamido]succinate ⇌ 5-Amino-1-(5-Phospho-D-ribosyl)imidazole-4-carboxamide + Fumarate  (cytosol)
   Genes: 997884.3.peg.4015

3. Phosphoribosylaminoimidazolecarboxamide Formyltransferase, EC 2.1.2.3
   10-Formyltetrahydrofolate + 5-Amino-1-(5-Phospho-D-ribosyl)imidazole-4-carboxamide ⇌ 5-Formamido-1-(5-phospho-D-ribosyl)imidazole-4-carboxamide + 5,6,7,8-Tetrahydrofolate  (cytosol)
   Genes: 997884.3.2882_12.peg or 997884.3.4486_12.peg

4. IMP Cyclohydrolase, EC 2.1.2.3, 3.5.4.10
   Water + IMP ⇌ 5-Formamido-1-(5-phospho-D-ribosyl)imidazole-4-carboxamide  (cytosol)
   Genes: 997884.3.2882_12.peg or 997884.3.4486_12.peg

5. Glutamine Phosphoribosyldiphosphate Amidotransferase, EC 2.4.2.14
   L-glutamine + Water + 5-Phospho-alpha-D-ribose 1-diphosphate → L-glutamate + Diphosphate + 5-Phospho-beta-D-ribosylamine  (cytosol)
   Genes: 997884.3.1641.peg or 997884.3.2068.peg

6. phosphoribosylglycinamide synthetase, EC 6.3.4.13
   ATP + Glycine + 5-Phospho-beta-D-ribosylamine → ADP + N1-(5-Phospho-D-ribosyl)glycinamide + proton + hydrogenphosphate  (cytosol)
   Genes: 997884.3.403.peg

7. phosphoribosylglycinamide formyltransferase, irreversible, EC 2.1.2.2
   10-Formyltetrahydrofolate + N1-(5-Phospho-D-ribosyl)glycinamide → N2-Formyl-N1-(5-phospho-D-ribosyl)glycinamide + proton + 5,6,7,8-Tetrahydrofolate  (cytosol)
   Genes: 997884.3.2134_4.peg or 997884.3.493_3.peg

8. Phosphoribosylformylglycinamidine Synthase, EC 6.3.5.3
   ATP + N2-Formyl-N1-(5-phospho-D-ribosyl)glycinamide + L-glutamine + Water → ADP + 2-(Formamido)-N1-(5-phospho-D-ribosyl)acetamidine + L-glutamate + proton + hydrogenphosphate  (cytosol)
   Genes: 997884.3.3121_5_6.peg or 997884.3.3121_5_6.peg

9. phosphoribosylaminoimidazole synthase, EC 6.3.3.1
   ATP + 2-(Formamido)-N1-(5-phospho-D-ribosyl)acetamidine → ADP + 5-amino-1-(5-phospho-D-ribosyl)imidazole + 2 proton + hydrogenphosphate  (cytosol)
   Genes: 997884.3.1236_8.peg

10. Phosphoribosylaminoimidazole carboxylase, EC 4.1.1.21
   5-amino-1-(5-phospho-D-ribosyl)imidazole + ATP + Bicarbonate → 5-amino-1-(5-phospho-D-ribosyl)imidazole-4-carboxylate + ADP + proton + hydrogenphosphate  (cytosol)
   Genes: 997884.3.4315_22.peg

11. phosphoribosylaminoimidazolesuccinocarboxamide synthase, EC 6.3.2.6
   5-amino-1-(5-phospho-D-ribosyl)imidazole-4-carboxylate + L-aspartate + ATP → (S)-2-[5-Amino-1-(5-phospho-D-ribosyl)imidazole-4-carboxamido]succinate + ADP + proton + hydrogenphosphate  (cytosol)
   Genes: 997884.3.1242_10.peg

12. GAR transformylase-T, EC 2.1.2.-
   ATP + Formate + N1-(5-Phospho-D-ribosyl)glycinamide → ADP + N2-Formyl-N1-(5-phospho-D-ribosyl)glycinamide + proton + hydrogenphosphate  (cytosol)
   Genes: g.28918.CDS.2177